SRR9275468.asm1 (Gibbons-Lab/2021_microbiome_course_data): Fatty Acid Degradation
Organism: an organism or community that the file does not name
5 reactions and 7 genes.
The model file names no subsystems; reactions are grouped by the subsystem or pathway that their identifiers have in BiGG, VMH, KEGG or MetaCyc, so a group may be only a fragment of its pathway.

1. Acyl-CoA dehydrogenase (butanoyl-CoA), EC 1.3.1.44, 1.3.1.9, 1.3.99.2
   Crotonoyl-CoA + H+ + NADH => Butanoyl-CoA + NAD+  (cytosol)
   Genes: k79_70_47

2. Acyl-CoA dehydrogenase (hexanoyl-CoA), EC 1.3.1.44
   H+ + Trans-Hex-2-enoyl-CoA + NADH <=> Hexanoyl-CoA (n-C6:0CoA) + NAD+  (cytosol)
   Genes: k79_70_47

3. Acyl-CoA dehydrogenase (octanoyl-CoA), EC 1.3.99.3
   NAD+ + Octanoyl-CoA (n-C8:0CoA) <=> H+ + NADH + Trans-Oct-2-enoyl-CoA  (cytosol)
   Genes: k79_70_47

4. Fatty acid  CoA ligase  tetradecanoate
   ATP + CoA + Tetradecanoate (n-C14:0) => AMP + Diphosphate + Tetradecanoyl-CoA (n-C14:0CoA)  (cytosol)
   Genes: k79_112_32 or k79_142_6 or k79_227_24 or k79_237_3 or k79_384_13 or k79_41_43

5. Acyl-CoA dehydrogenase (tetradecanoyl-CoA), EC 1.3.99.3
   NAD+ + Tetradecanoyl-CoA (n-C14:0CoA) <=> H+ + NADH + Trans-Tetradec-2-enoyl-CoA  (cytosol)
   Genes: k79_70_47

Genes: k79_70_47, k79_112_32, k79_142_6, k79_227_24, k79_237_3, k79_384_13, k79_41_43